Pathway: Sulfur relay system - Nostoc sp. NIES-3756
KEGG pathway non04122
Organism: Nostoc sp. NIES-3756 (Prokaryotes > Bacteria > Cyanobacteriota > Nostoc)
The steps and any description are KEGG's general ones. This genome's genes are matched to them by orthology.
Class: Genetic Information Processing > Folding, sorting and degradation

Ubiquitin and ubiquitin-like proteins (Ubls) are signalling messengers that control many cellular functions, such as cell proliferation, apoptosis, and DNA repair. It is suggested that Ub-protein modification evolved from prokaryotic sulfurtransfer systems. Molybdenum cofactor (Moco) and thiamin are sulfur-containing cofactors whose biosynthesis includes a key sulfur transfer step that uses unique sulfur carrier proteins, MoaD and ThiS. Ubiquitin, MoaD, and ThiS are all structurally related proteins whose C-termini are activated through adenylation by homologous E1-like enzymes. s2T biosynthesis may share similar chemistry with Moco and thiamin synthesis. In Saccharomyces cerevisiae, Urm1 and Uba4 function as part of a ubl protein conjugation system, though they have sequence homology to bacterial sulfur-transfer enzymes and the ability to function in sulfur transfer.

Interactions and regulation (reference wiring, genes placed by orthology)
- nifS/NOS3756_33400 [iscS]/NOS3756_54470 [iscS] activates NOS3756_30660 [TST]/NOS3756_44870 [TST].
- NOS3756_37390 [moaD]/NOS3756_37460 [moaD] binds NOS3756_48220 [moeB]/NOS3756_00990 [moeZR].
- NOS3756_37390 [moaD]/NOS3756_37460 [moaD] activates NOS3756_25810 [MOCS2B].
- nifS/NOS3756_33400 [iscS]/NOS3756_54470 [iscS] activates NOS3756_48220 [moeB]/NOS3756_00990 [moeZR].

Genes
- nifS (NOS3756_16810): nitrogenase cofactor synthesis protein NifS [K04487; EC 2.8.1.7]
- NOS3756_33400: Aromatic amino acid beta-eliminating lyase/threonine aldolase [K04487; EC 2.8.1.7]
- NOS3756_54470: Aromatic amino acid beta-eliminating lyase/threonine aldolase [K04487; EC 2.8.1.7]
- NOS3756_30660: Rhodanese-like protein [K01011; EC 2.8.1.1, 2.8.1.2]
- NOS3756_44870: Rhodanese-like protein [K01011; EC 2.8.1.1, 2.8.1.2]
- trmU (NOS3756_43970): tRNA (5-methylaminomethyl-2-thiouridylate)-methyltransferase [K00566; EC 2.8.1.13]
- NOS3756_25810: molybdopterin synthase subunit MoaE [K03635; EC 2.8.1.12]
- NOS3756_26080: GTP cyclohydrolase subunit MoaA [K03639; EC 4.1.99.22]
- NOS3756_37390: thiamineS protein [K03636]
- NOS3756_37460: ThiamineS [K03636]
- NOS3756_48220: UBA/THIF-type NAD/FAD binding protein [K21029; EC 2.7.7.80]
- NOS3756_00990: hypothetical protein [K21147; EC 2.7.7.80, 2.7.7.-, 2.8.1.11, 2.8.1.-]
- moaC (NOS3756_19030): molybdenum cofactor biosynthesis protein [K03637; EC 4.6.1.17]

Compounds on the reference map, across all species
S-Adenosyl-L-methionine; L-Alanine; GTP; L-Cysteine; Thiamine; tRNA uridine; O-Acetyl-L-serine; Molybdopterin; tRNA containing 2-thiouridine; Molybdoenzyme molybdenum cofactor; Precursor Z

Related pathways
- Cysteine and methionine metabolism; Thiamine metabolism; Folate biosynthesis
